Cardiolipin Biosynthesis CL(14:0/a-17:0/18:2(9Z,11Z)/25:0) (SMP0633171)

Organism: Rattus norvegicus
Category: Metabolite Pathway / Metabolic
Propagated by homology from SMP0202738

Summary
Cardiolipin (CL) is an important component of the inner mitochondrial membrane where it constitutes about 20% of the total lipid composition. It is essential for the optimal function of numerous enzymes that are involved in mitochondrial energy metabolism (Wikipedia). Cardiolipin biosynthesis occurs mainly in the mitochondria, but there also exists an alternative synthesis route for CDP-diacylglycerol that takes place in the endoplasmic reticulum. This second route may supplement this pathway. All membrane-localized enzymes are coloured dark green in the image. First, dihydroxyacetone phosphate (or glycerone phosphate) from glycolysis is used by the cytosolic enzyme glycerol-3-phosphate dehydrogenase [NAD(+)] to synthesize sn-glycerol 3-phosphate. Second, the mitochondrial outer membrane enzyme glycerol-3-phosphate acyltransferase esterifies an acyl-group to the sn-1 position of sn-glycerol 3-phosphate to form 1-acyl-sn-glycerol 3-phosphate (lysophosphatidic acid or LPA). Third, the enzyme 1-acyl-sn-glycerol-3-phosphate acyltransferase converts LPA into phosphatidic acid (PA or 1,2-diacyl-sn-glycerol 3-phosphate) by esterifying an acyl-group to the sn-2 position of the glycerol backbone. PA is then transferred to the inner mitochondrial membrane to continue cardiolipin synthesis. Fourth, magnesium-dependent phosphatidate cytidylyltransferase catalyzes the conversion of PA into CDP-diacylglycerol. Fifth, CDP-diacylglycerol--glycerol-3-phosphate 3-phosphatidyltransferase synthesizes phosphatidylglycerophosphate (PGP). Sixth, phosphatidylglycerophosphatase and protein-tyrosine phosphatase dephosphorylates PGP to form phosphatidylglycerol (PG). Last, cardiolipin synthase catalyzes the synthesis of cardiolipin by transferring a phosphatidyl group from a second CDP-diacylglycerol to PG. It requires a divalent metal cation cofactor.

References
PMID 15057822, PMID 22673903, PMID 15489334, PMID 15632090